H_volcanii_curated (amyschmid/Haloferax-volcanii-model): Fructose and mannose metabolism
Organism: an organism or community that the file does not name
4 reactions and 7 genes.
The model file names no subsystems; reactions are grouped by the subsystem or pathway that their identifiers have in BiGG, VMH, KEGG or MetaCyc, so a group may be only a fragment of its pathway.

reaction | equation | compartment | EC | gene rule | PMID
rxn01492_c0: ATP:D-fructose-1-phosphate 6-phosphotransferase | ATP + D-fructose-1-phosphate <=> ADP + H+ + D-fructose-1,6-bisphosphate | cytosol_0 | 2.7.1.56 | ((fig|309800__SBML_DOT6SBML_DOT__peg.2465) and unknown gene) or (fig|309800__SBML_DOT6SBML_DOT__peg.2452) | -
rxn02262_c0: ATP:6-deoxy-L-galactose 1-phosphotransferase | ATP + L-Fucose <=> ADP + H+ + L-Fucose 1-phosphate | cytosol_0 | 2.7.1.52 | fig|309800__SBML_DOT6SBML_DOT__peg.2465 | -
rxn01329_c0: D-Mannose 6-phosphate 1,6-phosphomutase | D-mannose-6-phosphate <=> D-Mannose1-phosphate | cytosol_0 | 5.4.2.8 | (fig|309800__SBML_DOT6SBML_DOT__peg.2366) or (fig|309800__SBML_DOT6SBML_DOT__peg.3925) or (fig|309800__SBML_DOT6SBML_DOT__peg.1182) or (fig|309800__SBML_DOT6SBML_DOT__peg.949) | -
rxn00640_c0: GDP:D-mannose-1-phosphate guanylyltransferase | GDP + D-Mannose1-phosphate <=> Phosphate + GDP-mannose | cytosol_0 | 2.7.7.22 | (fig|309800__SBML_DOT6SBML_DOT__peg.1279) or (fig|309800__SBML_DOT6SBML_DOT__peg.1279) | -